# Teichoic acid biosynthesis - Calothrix sp. PCC 6303
KEGG pathway calt00552
Organism: Calothrix sp. PCC 6303 (Prokaryotes > Bacteria > Cyanobacteriota > Calothrix)
Derived from the reference map by orthology, which does not show that the pathway is active here.
Class: Metabolism > Glycan biosynthesis and metabolism

Teichoic acids (TAs) are a class of cell surface glycopolymers found in the cell wall of Gram-positive bacteria. They are anionic polymers consisting of glycerol phosphate (GroP) or ribitol phosphate (RboP) repeat units linked by phosphodiester bonds. There are two types of teichoic acids: wall teichoic acid (WTA), which is attached to peptidoglycan by a disaccharide linkage unit, and lipoteichoic acid (LTA), which is attached to the plasma membrane by the Glc-DAG anchor. The repat units of both WTA and LTA may further be modified by glycosyl residues and/or D-alanine esters, generating structural variations.

Reactions:
di-trans,poly-cis-Undecaprenyl diphosphate => di-trans,poly-cis-Undecaprenyl phosphate. di-trans,poly-cis-Undecaprenyl diphosphate + H2O <=> di-trans,poly-cis-Undecaprenyl phosphate + Orthophosphate (R05627, EC 3.6.1.27). Catalysed by undecaprenyl-diphosphatase: Cal6303_4655.
UDP-N-acetyl-D-glucosamine + di-trans,poly-cis-Undecaprenyl phosphate => N-Acetyl-alpha-D-glucosaminyl-diphospho-ditrans,octacis-undecaprenol. UDP-N-acetyl-D-glucosamine + di-trans,poly-cis-Undecaprenyl phosphate <=> N-Acetyl-alpha-D-glucosaminyl-diphospho-ditrans,octacis-undecaprenol + UMP (R12859, EC 2.7.8.33). Catalysed by UDP-GlcNAc:undecaprenyl-phosphate/decaprenyl-phosphate GlcNAc-1-phosphate transferase: Cal6303_1675.
N-Acetyl-alpha-D-glucosaminyl-diphospho-ditrans,octacis-undecaprenol + UDP-N-acetyl-D-mannosamine => N-Acetyl-beta-D-mannosaminyl-(1->4)-N-acetyl-alpha-D-glucosaminyl-diphospho-ditrans,octacis-undecaprenol. UDP-N-acetyl-D-mannosamine + N-Acetyl-alpha-D-glucosaminyl-diphospho-ditrans,octacis-undecaprenol <=> N-Acetyl-beta-D-mannosaminyl-(1->4)-N-acetyl-alpha-D-glucosaminyl-diphospho-ditrans,octacis-undecaprenol + UDP (R06129, EC 2.4.1.187). Catalysed by N-acetylglucosaminyldiphosphoundecaprenol N-acetyl-beta-D-mannosaminyltransferase: Cal6303_3208, Cal6303_5570, Cal6303_4540.

Other genes on the map:
Cal6303_2954: cell envelope-related transcriptional attenuator [K01005; EC 2.7.8.-]
Cal6303_1051: cell envelope-related transcriptional attenuator [K01005; EC 2.7.8.-]
